821.4637 (emmamglass/ProbioticsAndWomensHealth): Folate biosynthesis
Organism: Phocaeicola vulgatus
16 reactions and 19 genes.
The model file names no subsystems; reactions are grouped by the subsystem or pathway that their identifiers have in BiGG, VMH, KEGG or MetaCyc, so a group may be only a fragment of its pathway.
Identifiers like bdo:EL88_04140 are KEGG genes, often of other species, which seem to stand in for this genome's matching genes.

reaction | equation | compartment | EC | gene rule | PMID
7-carboxy-7-carbaguanine:ammonia ligase (ADP-forming) | 2-amino-4-oxo-4,7-dihydro-3H-pyrrolo[2,3-d]pyrimidine-5-carboxylate + ATP + NH3 → 7-Cyano-7-deazaguanine + H2O + ADP + Phosphate + H+ | cytosol | 6.3.4.20 | bdo:EL88_04140 | -
Aminodeoxychorismate Synthase | Chorismate + L-Glutamine ⇌ ADC + L-Glutamate | cytosol | 2.6.1.85 | bvu:BVU_2233 | -
7,8-dihydrofolate synthetase | Dihydropteroate + ATP + L-Glutamate → ADP + Phosphate + H+ + Dihydrofolate | cytosol | 6.3.2.12, 6.3.2.17 | bvu:BVU_2328 | -
Aminodeoxychorismate Lyase | ADC → Pyruvate + H+ + ABEE | cytosol | 4.1.3.38 | bvu:BVU_2234 | -
(2-amino-4-hydroxy-7,8-dihydropteridin-6-yl)methyl-diphosphate:4-aminobenzoate 2-amino-4-hydroxydihydropteridine-6-methenyltransferase | ABEE + 2-Amino-4-hydroxy-6-hydroxymethyl-7-8-dihydropteridinediphosphate → PPi + Dihydropteroate | cytosol | 2.5.1.15 | bvu:BVU_0517 | -
2-Amino-4-hydroxy-6-hydroxymethyl-7,8-dihydropteridine:4- | ABEE + 6-hydroxymethyl dihydropterin ⇌ H2O + Dihydropteroate | cytosol | 2.5.1.15 | bvu:BVU_0517 | -
Molybdenum Cofactor Biosynthesis Protein 1 | H2O + GTP → 8-amino-2,12,12-trihydroxy-4,4a,5a,6,9,10,11,11a,12,12a-decahydro-[1,3,2]dioxaphosphinino[4',5':5,6]pyrano[3,2-g]pteridine 2-oxide + PPi + H+ | cytosol | 4.1.99.18 | mtuh:I917_06110 or abri:DFR85_10075 or sazo:D1868_02915 or lkm:EFP84_12255 or cld:CLSPO_c19380 | -
Gtp 8,9-Hydrolase | H2O + GTP → Formamidopyrimidine nucleoside triphosphate + H+ | cytosol | 3.5.4.16 | bvu:BVU_0464 or wsu:WS2117 or hmr:Hipma_1247 | -
Formamidopyrimidine Nucleoside Triphosphate Amidohydrolase | H2O + Formamidopyrimidine nucleoside triphosphate ⇌ 2,5-Diaminopyrimidine nucleoside triphosphate + Formate + H+ | cytosol | 3.5.4.16 | bvu:BVU_0464 or wsu:WS2117 or hmr:Hipma_1247 | -
2,5-Diaminopyrimidine Nucleoside Triphosphate Mutase | 2,5-Diaminopyrimidine nucleoside triphosphate ⇌ 2,5-Diamino-6-(5'-triphosphoryl-3',4'-trihydroxy-2'-oxopentyl)- amino-4-oxopyrimidine | cytosol | 3.5.4.16 | bvu:BVU_0464 or wsu:WS2117 or hmr:Hipma_1247 | -
2-Amino-4-Hydroxy-6-(Erythro-1,2,3-Trihydroxypropyl) Dihydropteridine Triphosphate Hydrolase | 2,5-Diamino-6-(5'-triphosphoryl-3',4'-trihydroxy-2'-oxopentyl)- amino-4-oxopyrimidine → H2O + 7,8-Dihydroneopterin 3'-triphosphate | cytosol | 3.5.4.16 | bvu:BVU_0464 or wsu:WS2117 or hmr:Hipma_1247 | -
2-Amino-4-Hydroxy-6-(Erythro-1,2,3-Trihydroxypropyl) Dihydropteridine Triphosphate Phosphohydrolase (Alkaline Optimum) | 7,8-Dihydroneopterin 3'-triphosphate + 3 H2O → Dihydroneopterin + 3 Phosphate + 2 H+ | cytosol | 3.1.3.1 | llm:llmg_1854 or bvu:BVU_1493 | -
Dihydroneopterin Aldolase | Dihydroneopterin ⇌ Glycolaldehyde + 6-hydroxymethyl dihydropterin | cytosol | 4.1.2.25 | bvu:BVU_0005 | -
2-amino-4-hydroxy-6-hydroxymethyldihydropteridine diphosphokinase | 6-hydroxymethyl dihydropterin + ATP ⇌ 2-Amino-4-hydroxy-6-hydroxymethyl-7-8-dihydropteridinediphosphate + AMP + 2 H+ | cytosol | 2.7.6.3 | bvu:BVU_1174 or bvu:BVU_3329 | -
2-Amino-4-Hydroxy-6-(Erythro-1,2,3-Trihydroxypropyl) Dihydropteridine Triphosphate Lyase | 7,8-Dihydroneopterin 3'-triphosphate ⇌ 6-Pyruvoyltetrahydropterin + Triphosphate | cytosol | 4.2.3.12 | bvu:BVU_2082 | -
7,8-Dihydroneopterin 3'-Triphosphate Acetaldehyde-Lyase (6-Carboxy-5,6,7,8-Tetrahydropterin And Triphosphate-Forming) | H2O + 7,8-Dihydroneopterin 3'-triphosphate ⇌ 2-amino-4-oxo-3,4,5,6,7,8-hexahydropteridine-6-carboxylate + H+ + Acetaldehyde + Triphosphate | cytosol | 4.1.2.50 | bvu:BVU_2082 | -